Exchange/demand reaction in Vibrio mimicus MB-451
Subsystem of AGORA 1.03 Vibrio mimicus MB-451, a genome-scale metabolic model of Vibrio mimicus MB-451. It holds 164 reactions and 105 genes.

1. Demand for ATP, Cytosolic (DM_atp_c_)
   ATP + Water => ADP + proton + hydrogenphosphate  (cytosol)

2. DNA replication (dreplication)
   => DNA replication  (cytosol)
   Genes: g.2920.peg.2470 and g.2920.peg.412 and g.2920.peg.3464 and g.2920.peg.34 and (g.2920.peg.208 or g.2920.peg.1732) and g.2920.peg.3282 and g.2920.peg.1825 and g.2920.peg.2731 and unknown genes and g.2920.peg.1062 and g.2920.peg.990 and unknown gene and g.2920.peg.1921 and g.2920.peg.3491 and g.2920.peg.659 and unknown genes and g.2920.peg.1537 and g.2920.peg.1589 and g.2920.peg.705 and unknown gene and g.2920.peg.3517

3. Protein biosynthesis (pbiosynthesis)
   => Protein biosynthesis  (cytosol)
   Genes: g.2920.peg.1237 and g.2920.peg.618 and (g.2920.peg.787 or g.2920.peg.3874) and g.2920.peg.1431 and g.2920.peg.673 and g.2920.peg.756 and g.2920.peg.764 and unknown gene and g.2920.peg.1487 and g.2920.peg.3579 and unknown gene and g.2920.peg.1428 and g.2920.peg.1422 and g.2920.peg.572 and g.2920.peg.903 and g.2920.peg.3297 and g.2920.peg.988 and g.2920.peg.1182 and g.2920.peg.991 and g.2920.peg.3154 and g.2920.peg.15 and g.2920.peg.1584 and g.2920.peg.3174 and g.2920.peg.1806 and g.2920.peg.134 and g.2920.peg.1338 and g.2920.peg.1784 and g.2920.peg.968 and g.2920.peg.752 and g.2920.peg.930 and g.2920.peg.2675 and g.2920.peg.735 and g.2920.peg.796 and g.2920.peg.2208 and g.2920.peg.539 and g.2920.peg.72 and g.2920.peg.837 and g.2920.peg.461 and g.2920.peg.148 and g.2920.peg.1161 and g.2920.peg.1466 and g.2920.peg.1576 and g.2920.peg.21 and g.2920.peg.1595 and g.2920.peg.1947 and g.2920.peg.3300 and g.2920.peg.792 and (g.2920.peg.274 or g.2920.peg.614) and g.2920.peg.1758 and g.2920.peg.1371 and unknown gene and g.2920.peg.313 and g.2920.peg.1016 and g.2920.peg.911 and g.2920.peg.1447 and g.2920.peg.1588 and g.2920.peg.554 and g.2920.peg.619 and (g.2920.peg.2724 or g.2920.peg.973) and g.2920.peg.468 and g.2920.peg.2556 and g.2920.peg.1528 and g.2920.peg.415 and g.2920.peg.1014 and g.2920.peg.806 and (g.2920.peg.1272 or g.2920.peg.1846) and unknown gene and g.2920.peg.1703 and g.2920.peg.1376 and g.2920.peg.153 and g.2920.peg.64 and g.2920.peg.196 and g.2920.peg.1491 and g.2920.peg.1814 and g.2920.peg.1760 and g.2920.peg.854 and g.2920.peg.3575

4. RNA transcription (rtranscription)
   => RNA transcription  (cytosol)
   Genes: g.2920.peg.2958 and unknown gene and g.2920.peg.1799 and g.2920.peg.1000 and g.2920.peg.1297 and unknown gene and g.2920.peg.1874 and g.2920.peg.311 and unknown gene and g.2920.peg.1711 and g.2920.peg.1597 and g.2920.peg.2690 and g.2920.peg.3296

Boundary reactions, cytosol, leaves the system: 5-deoxyribose; 5-Methylthio-D-ribose; L-homocysteine.

Boundary reactions, cytosol, both ways: 4,5-dihydroxy-2,3-pentanedione; Produced biomass.

Boundary reactions, extracellular space, both ways: 1,5-Diaminopentane; meso-2,6-Diaminoheptanedioate; 2-Hydroxyphenylacetate; (3,4-dihydroxyphenyl)acetate; L-dopa; 3-methyl-2-oxopentanoate; 4-Aminobenzoate; 4-hydroxybenzoate; 5-hydroxy-L-tryptophan; acetate; acetaldehyde; N-acetyl-D-glucosamine; Adenosine; Adenosylcobalamin; 2-Oxoglutarate; L-alanine; L-alanyl-L-aspartate; L-alanyl-L-glutamine; L-alanyl-L-glutamate; L-alanylglycine; L-alanyl-L-histidine; L-alanyl-L-leucine; L-alanyl-L-threonine; Arbutin; L-argininium(1+); L-asparagine; L-aspartate(1-); calcium(2+); Cob(I)alamin; Cob(II)alamin; Cadmium; cellobiose; L-cysteinylglycine; Choline; Citrate; Chloride; carbon dioxide; Co2+; Cu2+; L-cysteine; Cytidine; 2-deoxyadenosine; Deoxycytidine; Deoxyguanosine; Deoxyinosine; dopaminium(1+); 2-deoxy-D-ribose; Deoxyuridine; ethanol; Fe2+; Fe3+; Folate; Formate; D-Fructose; Fumarate; D-Galactose; galactitol; D-Glucosamine; glycolaldehyde; D-glucose; L-glutamine; L-glutamate(1-); Glycine; Glycyl-L-asparagine; Glycyl-L-aspartate; Glycerol; Glycerol 3-phosphate; Gly-Cys; Glycyl-L-glutamine; Glycyl-L-glutamate; Glycylleucine; Glycyl-L-methionine; Glycylphenylalanine; Glycylproline; Glycyl-L-tyrosine; Reduced glutathione; Guanine; proton; Water; Hydrogen sulfide; Hexadecanoate (n-C16:0); Hg2+; L-histidine; histamium; Hypoxanthine; L-isoleucine; Indole; Inosine; potassium; (R)-lactate; (S)-lactate; L-leucine; L-lysinium(1+); (S)-malate(2-); Maltose; Maltohexaose; maltotriose; D-Mannose; D-Methionine; L-methionine; L-methionyl-L-alanine; L-methionine-R-sulfoxide; L-Methionine Sulfoxide; magnesium; Mn2+; D-Mannitol; Menaquinone 8; Sodium; Nicotinate; Ammonium; NMN; Nitrite; Nitrate; O2; octadecanoate (n-C18:0); Ornithine; Lead; L-phenylalanine; hydrogenphosphate; propionate; Diphosphate; Phenylpropanoate; L-proline; Putrescine; Pyridoxamine; Pyridoxal; Pyridoxine; D-ribose; Salicin; D-glucitol; L-serine; Sulfite; sulfate; Spermidine; serotonin(1+); Succinate; Sucrose; Taurine; Thiamin; L-threonine; Thymidine; trimethylamine; Trimethylamine N-oxide; Trehalose; L-tryptophan; tryptaminium; thiosulfate(2-); tetradecanoate (n-C14:0); tyraminium; L-tyrosine.

Boundary reactions, extracellular space, both ways: uracil; Uridine; L-valine; Xanthine; Zinc.